One subsystem of AGORA2 Staphylococcus aureus subsp aureus VRS3a, a genome-scale metabolic model of Staphylococcus aureus subsp aureus VRS3a, version 2.01: 21 reactions and 21 genes.

- Citrate ⇌ cis-Aconitate + H2O in the cytosol. aconitase (half-reaction A, Citrate hydro-lyase) (EC 4.2.1.3), encoded by MQE_RS10885 and unknown gene. MetaNetX MNXR443.
- cis-Aconitate + H2O ⇌ Isocitrate in the cytosol. aconitase (half-reaction B, Isocitrate hydro-lyase) (EC 4.2.1.3), encoded by MQE_RS10885 and unknown gene. MetaNetX MNXR30609.
- Isocitrate + NAD+ → 2-Oxoglutarate + CO2 + NADH in the cytosol. isocitrate dehydrogenase NAD irreversible, no gene assigned.
- CO2 + Reduced ferredoxin + Succinyl-CoA ⇌ 2-Oxoglutarate + CoA + Oxidized ferredoxin + H+ in the cytosol. 2-oxoglutarate synthase (rev) (EC 1.2.7.3), encoded by MQE_RS10550 or MQE_RS10555. MetaNetX MNXR84838.
- 2-Oxoglutarate + H+ + Thiamine diphosphate → 3-Carboxy-1-hydroxypropyl-ThPP + CO2 in the cytosol. 2-oxoglutarate dehydrogenase (EC 1.2.4.2), encoded by 1116216.3.1249_12.peg or 1116216.3.1250_11.peg. MetaNetX MNXR70375.
- 3-Carboxy-1-hydroxypropyl-ThPP + lipoamide ⇌ S-Succinyldihydrolipoamide + Thiamine diphosphate in the cytosol. 3-Carboxy-1-hydroxypropyl-ThPP:lipoamide (EC 1.2.4.2), encoded by 1116216.3.1249_12.peg or 1116216.3.1250_11.peg. MetaNetX MNXR79613.
- Isocitrate + NADP+ → 2-Oxoglutarate + CO2 + NADPH in the cytosol. Isocitrate Dehydrogenase (NADP) (EC 1.1.1.42), encoded by 1116216.3.1521_7.peg.
- Citrate + CoA + H+ ⇌ Acetyl-CoA + H2O + Oxaloacetate in the cytosol. Oxaloacetate synthase, reversible (EC 2.3.3.1, 2.3.3.3, 4.1.3.7), encoded by 1116216.3.1522.peg. MetaNetX MNXR1298.
- L-malate + NAD+ ⇌ H+ + NADH + Oxaloacetate in the cytosol. Malate Dehydrogenase (EC 1.1.1.299, 1.1.1.37), encoded by 1116216.3.183_38.peg. Rhea 21435; KEGG R00342; MetaNetX MNXR101439.
- ATP + Oxaloacetate → ADP + CO2 + Phosphoenolpyruvate in the cytosol. phosphoenolpyruvate carboxykinase (EC 4.1.1.49), encoded by 1116216.3.1612_20.peg.
- FADH2 + Ubiquinone-8 ⇌ FAD + Ubiquinol-8 in the cytosol. succinate dehyrdogenase (EC 1.3.99.1), encoded by (MQE_RS09805 and MQE_RS09800) or MQE_RS09795. MetaNetX MNXR84240.
- Fumarate + Ubiquinol-8 → Ubiquinone-8 + Succinate in the cytosol. fumarate reductase (EC 1.3.99.1), no gene assigned.
- FAD + Succinate ⇌ FADH2 + Fumarate in the cytosol. succinate dehydrogenase (EC 1.3.5.2), encoded by MQE_RS09800 and MQE_RS09795 and MQE_RS09805. MetaNetX MNXR82874.
- Fumarate + H2O ⇌ L-malate in the cytosol. Fumarase (EC 4.2.1.2), encoded by 1116216.3.2542_36.peg. Rhea 12463; KEGG R01082; MetaNetX MNXR99705.
- FAD + L-malate → FADH2 + Oxaloacetate in the cytosol. (S)-Malate:FAD oxidoreductase, irreversible, encoded by MQE_RS16045 or MQE_RS17380.
- L-malate + Ubiquinone-8 → Oxaloacetate + Ubiquinol-8 in the cytosol. Malate dehydrogenase (ubiquinone 8 as acceptor) (EC 1.1.5.4), encoded by 1116216.3.2148_40.peg. MetaNetX MNXR69427.
- L-malate + Menaquinone 8 → Menaquinol 8 + Oxaloacetate in the cytosol. Malate dehydrogenase (menaquinone 8 as acceptor) (EC 1.1.5.4), encoded by 1116216.3.2148_40.peg. MetaNetX MNXR26688.
- Ubiquinone-8 + Succinate → Fumarate + Ubiquinol-8 in the cytosol. succinate dehydrogenase (irreversible) (EC 1.3.5.2), encoded by 1116216.3.979_32.peg or 1116216.3.980_27.peg or 1116216.3.981_28.peg. MetaNetX MNXR69008.
- Menaquinone 8 + Succinate → Fumarate + Menaquinol 8 in the cytosol. succinate dehydrogenase (irreversible) (menaquinone8), encoded by 1116216.3.979_32.peg or 1116216.3.980_27.peg or 1116216.3.981_28.peg.
- ATP + CoA + Succinate ⇌ ADP + phosphate + Succinyl-CoA in the cytosol. succinyl-CoA synthetase (ADP-forming) (EC 6.2.1.5), encoded by 1116216.3.1081_21.peg or 1116216.3.1082_20.peg. MetaNetX MNXR4958.
- dihydrolipoamide + Succinyl-CoA → S-Succinyldihydrolipoamide + CoA in the cytosol. succinyl-CoA:enzyme N6-(dihydrolipoyl)lysine S-succinyltransferase, irreversible, encoded by 1116216.3.1249_12.peg or 1116216.3.1250_11.peg.

Genes: 1116216.3.1249_12.peg, 1116216.3.1250_11.peg, MQE_RS10885, 1116216.3.2542_36.peg, 1116216.3.1521_7.peg, MQE_RS16045, MQE_RS17380, 1116216.3.183_38.peg, 1116216.3.2148_40.peg, 1116216.3.1522.peg, MQE_RS10550, MQE_RS10555, 1116216.3.1612_20.peg, MQE_RS09800, MQE_RS09795, MQE_RS09805, 1116216.3.979_32.peg, 1116216.3.980_27.peg, 1116216.3.981_28.peg, 1116216.3.1081_21.peg, 1116216.3.1082_20.peg

Subsystem: Citric acid cycle